Cysteine Metabolism in an organism or community that the file does not name
Subsystem of SRR9220522.asm1 (Gibbons-Lab/2021_microbiome_course_data), a genome-scale metabolic model of an organism or community that the file does not name. It holds 13 reactions and 13 genes.
The model file names no subsystems; reactions are grouped by the subsystem or pathway that their identifiers have in BiGG, VMH, KEGG or MetaCyc, so a group may be only a fragment of its pathway.

1. 3-sulfino-alanine transaminase (irreversible) (3SALATAi), EC 2.6.1.1
   3-Sulfino-L-alanine + 2-Oxoglutarate + H+ <-> 3-Sulfinopyruvate + L-Glutamate  (cytosol)
   Genes: k141_19_280

2. Alanyl aminopeptidase (cys-gly) (AMPTASECG), EC 3.4.11.1, 3.4.11.2, 3.4.11.23, 3.4.13.-, 3.4.13.18
   Cys Gly + H2O -> L-Cysteine + Glycine  (cytosol)
   Genes: k141_16_19 or k141_17_117

3. Cysteine Desulfhydrase (CYSDS), EC 4.4.1.1, 4.4.1.28, 4.4.1.8
   L-Cysteine + H2O -> Hydrogen sulfide + Ammonium + Pyruvate  (cytosol)
   Genes: k141_10_17 or k141_10_189 or k141_10_40 or k141_17_215

4. Cysteine synthase (CYSS), EC 2.5.1.47, 2.5.1.65
   O-Acetyl-L-serine + Hydrogen sulfide -> Acetate + L-Cysteine + H+  (cytosol)
   Genes: k141_10_155 or k141_10_16

5. Cysteine desulfurase (CYSDSF)
   L-Cysteine <-> L-Alanine + Sulfur  (cytosol)
   Genes: k141_10_279

6. Cysteine transaminase (CYSTA), EC 2.6.1.1, 2.6.1.3
   2-Oxoglutarate + L-Cysteine -> L-Glutamate + Mercaptopyruvate  (cytosol)
   Genes: k141_17_261 or k141_19_280

7. Cysteine synthase (CYSS_2), EC 2.5.1.47, 2.5.1.65
   O-Acetyl-L-serine + Hydrogen sulfide -> Acetate + L-Cysteine + H+  (cytosol)
   Genes: k141_10_16

8. ASPA2
   3-Sulfino-L-alanine + 2-Oxoglutarate + H+ -> 3-Sulfinopyruvate + L-Glutamate  (cytosol)
   Genes: k141_19_280

9. Phosphoadenylyl-sulfate reductase (thioredoxin) (PAPSR), EC 1.8.4.8
   3'-Phosphoadenylyl sulfate + Reduced thioredoxin -> 2 H+ + Adenosine 3',5'-bisphosphate + Sulfite + Oxidized thioredoxin  (cytosol)
   Genes: k141_16_60

10. Serine O-acetyltransferase (SERAT), EC 2.3.1.30
   Acetyl-CoA + L-Serine <-> O-Acetyl-L-serine + CoA  (cytosol)

11. Cysteine synthase  Thiosulfate (AHSERL4), EC 2.5.1.47, 2.5.1.49, 4.2.99.8
   O-Acetyl-L-serine + Reduced thioredoxin + Thiosulfate -> Acetate + L-Cysteine + H+ + Sulfite + Oxidized thioredoxin  (cytosol)
   Genes: k141_10_155 or k141_10_16

12. O-acetyl-L-serine sulfhydrylase (SLCYSS), EC 2.5.1.47
   O-Acetyl-L-serine + Thiosulfate -> Acetate + S-Sulfo-L-cysteine  (cytosol)
   Genes: k141_10_16 or k141_19_482

13. S-sulfo-L-cysteine sulfite lyase (SCYSSL)
   2 Reduced glutathione + S-Sulfo-L-cysteine -> L-Cysteine + Oxidized glutathione + H+ + Sulfite  (cytosol)